Peptide metabolism in Clostridium celatum DSM 1785
Subsystem of AGORA 1.03 Clostridium celatum DSM 1785, a genome-scale metabolic model of Clostridium celatum DSM 1785. It holds 18 reactions and 7 genes.

- L-alanyl-L-aspartate + H2O ⇌ L-alanine + L-aspartate(1-) in the cytosol. Hydrolysis of L-alanyl-L-aspartate, encoded by ((g.32222.CDS.762 or g.32222.CDS.1194 or g.32222.CDS.1392)) or ((g.32222.CDS.1729)) or ((g.32222.CDS.3069 or g.32222.CDS.3195)) or ((g.32222.CDS.254)).
- L-alanyl-L-glutamine + H2O ⇌ L-alanine + L-glutamine in the cytosol. Hydrolysis of L-alanyl-L-glutamine, encoded by ((g.32222.CDS.762 or g.32222.CDS.1194 or g.32222.CDS.1392)) or ((g.32222.CDS.1729)) or ((g.32222.CDS.3069 or g.32222.CDS.3195)) or ((g.32222.CDS.254)).
- L-alanyl-L-glutamate + H2O ⇌ L-alanine + L-glutamate(1-) in the cytosol. Hydrolysis of L-alanyl-L-glutamate, encoded by ((g.32222.CDS.1392 or g.32222.CDS.762 or g.32222.CDS.1194)) or ((g.32222.CDS.1729)) or ((g.32222.CDS.3069 or g.32222.CDS.3195)) or ((g.32222.CDS.254)).
- L-alanylglycine + H2O ⇌ L-alanine + Glycine in the cytosol. Hydrolysis of L-alanylglycine, encoded by ((g.32222.CDS.1392 or g.32222.CDS.762 or g.32222.CDS.1194)) or ((g.32222.CDS.1729)) or ((g.32222.CDS.3195 or g.32222.CDS.3069)) or ((g.32222.CDS.254)).
- L-alanyl-L-histidine + H2O ⇌ L-alanine + L-histidine in the cytosol. Hydrolysis of L-alanyl-L-histidine, encoded by ((g.32222.CDS.1194 or g.32222.CDS.762 or g.32222.CDS.1392)) or ((g.32222.CDS.1729)) or ((g.32222.CDS.3069 or g.32222.CDS.3195)) or ((g.32222.CDS.254)).
- L-alanyl-L-leucine + H2O ⇌ L-alanine + L-leucine in the cytosol. Hydrolysis of L-alanyl-L-leucine, encoded by ((g.32222.CDS.1194 or g.32222.CDS.762 or g.32222.CDS.1392)) or ((g.32222.CDS.1729)) or ((g.32222.CDS.3069 or g.32222.CDS.3195)) or ((g.32222.CDS.254)).
- L-alanyl-L-threonine + H2O ⇌ L-alanine + L-threonine in the cytosol. Hydrolysis of L-alanyl-L-threonine, encoded by ((g.32222.CDS.1194 or g.32222.CDS.762 or g.32222.CDS.1392)) or ((g.32222.CDS.1729)) or ((g.32222.CDS.3195 or g.32222.CDS.3069)) or ((g.32222.CDS.254)).
- H2O + L-methionyl-L-alanine ⇌ L-alanine + L-methionine in the cytosol. Hydrolysis of L-methionyl-L-alanine, encoded by ((g.32222.CDS.1194 or g.32222.CDS.762 or g.32222.CDS.1392)) or ((g.32222.CDS.1729)) or ((g.32222.CDS.3069 or g.32222.CDS.3195)) or ((g.32222.CDS.254)).
- Glycyl-L-methionine + H2O ⇌ Glycine + L-methionine in the cytosol. Hydrolysis of Glycyl-L-methionine, encoded by ((g.32222.CDS.1392 or g.32222.CDS.762 or g.32222.CDS.1194)) or ((g.32222.CDS.1729)) or ((g.32222.CDS.3069 or g.32222.CDS.3195)) or ((g.32222.CDS.254)).
- Glycyl-L-asparagine + H2O ⇌ L-asparagine + Glycine in the cytosol. Hydrolysis of Glycyl-L-asparagine, encoded by ((g.32222.CDS.1392 or g.32222.CDS.1194 or g.32222.CDS.762)) or ((g.32222.CDS.1729)) or ((g.32222.CDS.3069 or g.32222.CDS.3195)) or ((g.32222.CDS.254)).
- Glycyl-L-aspartate + H2O ⇌ L-aspartate(1-) + Glycine in the cytosol. Hydrolysis of Glycyl-L-aspartate, encoded by ((g.32222.CDS.1392 or g.32222.CDS.1194 or g.32222.CDS.762)) or ((g.32222.CDS.1729)) or ((g.32222.CDS.3195 or g.32222.CDS.3069)) or ((g.32222.CDS.254)).
- Glycyl-L-glutamine + H2O ⇌ L-glutamine + Glycine in the cytosol. Hydrolysis of Glycyl-L-glutamine, encoded by ((g.32222.CDS.1392 or g.32222.CDS.762 or g.32222.CDS.1194)) or ((g.32222.CDS.1729)) or ((g.32222.CDS.3195 or g.32222.CDS.3069)) or ((g.32222.CDS.254)).
- Glycyl-L-glutamate + H2O ⇌ L-glutamate(1-) + Glycine in the cytosol. Hydrolysis of Glycyl-L-glutamate, encoded by ((g.32222.CDS.1392 or g.32222.CDS.1194 or g.32222.CDS.762)) or ((g.32222.CDS.1729)) or ((g.32222.CDS.3069 or g.32222.CDS.3195)) or ((g.32222.CDS.254)).
- Glycylleucine + H2O ⇌ Glycine + L-leucine in the cytosol. Hydrolysis of Glycylleucine (EC 3.4.11.2), encoded by ((g.32222.CDS.1194 or g.32222.CDS.762 or g.32222.CDS.1392)) or ((g.32222.CDS.1729)) or ((g.32222.CDS.3195 or g.32222.CDS.3069)) or ((g.32222.CDS.254)).
- Glycylphenylalanine + H2O ⇌ Glycine + L-phenylalanine in the cytosol. Hydrolysis of Glycylphenylalanine (EC 3.4.11.2, 3.4.13), encoded by ((g.32222.CDS.1194 or g.32222.CDS.762 or g.32222.CDS.1392)) or ((g.32222.CDS.1729)) or ((g.32222.CDS.3195 or g.32222.CDS.3069)) or ((g.32222.CDS.254)).
- Glycylproline + H2O ⇌ Glycine + L-proline in the cytosol. Hydrolysis of Prolylglycine (EC 3.4.13.18), encoded by ((g.32222.CDS.1392 or g.32222.CDS.762 or g.32222.CDS.1194)) or ((g.32222.CDS.1729)) or ((g.32222.CDS.3069 or g.32222.CDS.3195)) or ((g.32222.CDS.254)).
- Glycyl-L-tyrosine + H2O ⇌ Glycine + L-tyrosine in the cytosol. Hydrolysis of Glycyl-L-tyrosine, encoded by ((g.32222.CDS.1392 or g.32222.CDS.1194 or g.32222.CDS.762)) or ((g.32222.CDS.1729)) or ((g.32222.CDS.3069 or g.32222.CDS.3195)) or ((g.32222.CDS.254)).
- Gly-Cys + H2O → L-cysteine + Glycine in the cytosol. Gly-Cys aminopeptidase, encoded by ((g.32222.CDS.1194 or g.32222.CDS.762 or g.32222.CDS.1392)) or ((g.32222.CDS.1729)) or ((g.32222.CDS.3195 or g.32222.CDS.3069)) or ((g.32222.CDS.254)).

Genes: g.32222.CDS.762, g.32222.CDS.1194, g.32222.CDS.1392, g.32222.CDS.1729, g.32222.CDS.3069, g.32222.CDS.3195, g.32222.CDS.254